De Novo Triacylglycerol Biosynthesis TG(22:2(13Z,16Z)/22:5(4Z,7Z,10Z,13Z,16Z)/22:5(7Z,10Z,13Z,16Z,19Z)) (SMP0092355, PW093376)

Organism: Rattus norvegicus
Category: Metabolite Pathway / Metabolic
Propagated by homology from SMP0025163

Reactions and transport:
1. NADH + Dihydroxyacetone phosphate + Hydrogen Ion => NAD + Glycerol 3-phosphate; catalysed by Glycerol-3-phosphate dehydrogenase [NAD(+)], cytoplasmic (Gpd1l)
2. Docosadienoyl-CoA + Glycerol 3-phosphate => Coenzyme A + LPA(22:2(13Z,16Z)/0:0); catalysed by Glycerol-3-phosphate acyltransferase 2, mitochondrial (Gpat2)
3. Transport: LPA(22:2(13Z,16Z)/0:0) [Mitochondrial Outer Membrane] => LPA(22:2(13Z,16Z)/0:0) [Endoplasmic Reticulum Membrane]
4. Osbondoyl-CoA + LPA(22:2(13Z,16Z)/0:0) => Coenzyme A + PA(22:2(13Z,16Z)/22:5(4Z,7Z,10Z,13Z,16Z)); catalysed by 1-acylglycerol-3-phosphate O-acyltransferase 1
5. Water + PA(22:2(13Z,16Z)/22:5(4Z,7Z,10Z,13Z,16Z)) => DG(22:2(13Z,16Z)/22:5(4Z,7Z,10Z,13Z,16Z)/0:0) + Phosphate; catalysed by Lipin 2
6. Clupanodonoyl-CoA + DG(22:2(13Z,16Z)/22:5(4Z,7Z,10Z,13Z,16Z)/0:0) => Coenzyme A + TG(22:2(13Z,16Z)/22:5(4Z,7Z,10Z,13Z,16Z)/22:5(7Z,10Z,13Z,16Z,19Z)); catalysed by Diacylglycerol O-acyltransferase (Dgat1)

Linked pathways:
Glycolysis via Dihydroxyacetone phosphate

Proteins:
Glycerol-3-phosphate dehydrogenase [NAD(+)] (Gpd1l, D3ZAP9); Glycerol-3-phosphate acyltransferase 2, mitochondrial (Gpat2, D3ZI76); 1-acylglycerol-3-phosphate O-acyltransferase 1; Lipin 2; Diacylglycerol O-acyltransferase 1 (Dgat1, Q9ERM3)

Metabolites:
Clupanodonoyl-CoA; Coenzyme A; DG(22:2(13Z,16Z)/22:5(4Z,7Z,10Z,13Z,16Z)/0:0); Dihydroxyacetone phosphate; Docosadienoyl-CoA; Glycerol 3-phosphate; Hydrogen Ion; LPA(22:2(13Z,16Z)/0:0); NAD; NADH; Osbondoyl-CoA; PA(22:2(13Z,16Z)/22:5(4Z,7Z,10Z,13Z,16Z)); Phosphate; TG(22:2(13Z,16Z)/22:5(4Z,7Z,10Z,13Z,16Z)/22:5(7Z,10Z,13Z,16Z,19Z)); Water

Description:
A triglyceride (TG, triacylglycerol, TAG, or triacylglyceride) is an ester derived from glycerol and three fatty acids. Triglycerides are the main constituents of body fat in humans and other animals, as well as vegetable fat. They are also present in the blood to enable the bidirectional transference of adipose fat and blood glucose from the liver, and are a major component of human skin oils (Wikipedia). De novo biosynthesis of triglycerides is also known as the phosphatidic acid pathway, and it is mainly associated with the liver and adipose tissue. All membrane-localized enzymes are coloured dark green in the image. First, dihydroxyacetone phosphate (or glycerone phosphate) from glycolysis is used by the cytosolic enzyme glycerol-3-phosphate dehydrogenase [NAD(+)] to synthesize sn-glycerol 3-phosphate. Second, the mitochondrial outer membrane enzyme glycerol-3-phosphate acyltransferase esterifies an acyl-group to the sn-1 position of sn-glycerol 3-phosphate to form 1-acyl-sn-glycerol 3-phosphate (lysophosphatidic acid or LPA). The next three steps are localized to the endoplasmic reticulum membrane. The enzyme 1-acyl-sn-glycerol-3-phosphate acyltransferase converts LPA into phosphatidic acid (1,2-diacyl-sn-glycerol 3-phosphate) by esterifying an acyl-group to the sn-2 position of the glycerol backbone. Next, magnesium-dependent phosphatidate phosphatase catalyzes the conversion of phosphatidic acid into diacylglycerol. Last, the enzyme diacylglycerol O-acyltransferase synthesizes triacylglycerol from diacylglycerol and a fatty acyl-CoA.

References:
PMID 15057822, PMID 22673903